blankName (JBiaggi/GECKO): Alanine, aspartate and glutamate metabolism
Organism: Yarrowia lipolytica CLIB122
22 reactions and 10 genes.

1. 1-pyrroline-5-carboxylate dehydrogenase
   1-pyrroline-5-carboxylate [mitochondrion] + 2 H2O [mitochondrion] + NAD [mitochondrion] + 0.87649 prot_Q6CF74 [cytoplasm] → H+_p+1 [mitochondrion] + L-glutamate [mitochondrion] + NADH [mitochondrion]
   Genes: YALI0B09647g

2. aspartate transaminase (reversible)
   L-glutamate [mitochondrion] + oxaloacetate [mitochondrion] + 0.0197297 prot_Q6CFZ7 [cytoplasm] → 2-oxoglutarate [mitochondrion] + L-aspartate [mitochondrion]
   Genes: YALI0B02178g

3. aspartate transaminase
   2-oxoglutarate [mitochondrion] + L-aspartate [mitochondrion] + 0.0249413 prot_Q6CFZ7 [cytoplasm] → L-glutamate [mitochondrion] + oxaloacetate [mitochondrion]
   Genes: YALI0B02178g

4. aspartate transaminase (reversible)
   L-glutamate [mitochondrion] + oxaloacetate [mitochondrion] + 0.0195763 prot_Q6BZZ9 [cytoplasm] → 2-oxoglutarate [mitochondrion] + L-aspartate [mitochondrion]
   Genes: YALI0F29337g

5. aspartate transaminase
   2-oxoglutarate [mitochondrion] + L-aspartate [mitochondrion] + 0.0247474 prot_Q6BZZ9 [cytoplasm] → L-glutamate [mitochondrion] + oxaloacetate [mitochondrion]
   Genes: YALI0F29337g

6. L-alanine transaminase (reversible)
   L-glutamate [mitochondrion] + pyruvate [mitochondrion] + 0.0928122 prot_Q6CA32 [cytoplasm] → 2-oxoglutarate [mitochondrion] + L-alanine [mitochondrion]
   Genes: YALI0D06325g

7. L-alanine transaminase
   2-oxoglutarate [mitochondrion] + L-alanine [mitochondrion] + 0.103786 prot_Q6CA32 [cytoplasm] → L-glutamate [mitochondrion] + pyruvate [mitochondrion]
   Genes: YALI0D06325g

8. alanine glyoxylate aminotransferase
   L-alanine + glyoxylate + 0.0866942 prot_Q6C5N1 → L-glycine + pyruvate  (cytoplasm)
   Genes: YALI0E16643g

9. asparagine synthase (glutamine-hydrolysing)
   L-glutamine + ATP + L-aspartate + H2O + 1.63042 prot_Q6CH25 → H+_p+1 + diphosphate + L-asparagine + L-glutamate + AMP  (cytoplasm)
   Genes: YALI0A13387g

10. glutamate dehydrogenase (NADP)
   H+_p+1 + ammonium + NADPH + 2-oxoglutarate + 0.000483867 prot_Q6C1A9 → H2O + NADP(+) + L-glutamate  (cytoplasm)
   Genes: YALI0F17820g

11. aspartate transaminase (reversible)
   oxaloacetate + L-glutamate + 0.0197297 prot_Q6CFZ7 → L-aspartate + 2-oxoglutarate  (cytoplasm)
   Genes: YALI0B02178g

12. aspartate transaminase
   L-aspartate + 2-oxoglutarate + 0.0249413 prot_Q6CFZ7 → oxaloacetate + L-glutamate  (cytoplasm)
   Genes: YALI0B02178g

13. aspartate transaminase (reversible)
   oxaloacetate + L-glutamate + 0.0195763 prot_Q6BZZ9 → L-aspartate + 2-oxoglutarate  (cytoplasm)
   Genes: YALI0F29337g

14. aspartate transaminase
   L-aspartate + 2-oxoglutarate + 0.0247474 prot_Q6BZZ9 → oxaloacetate + L-glutamate  (cytoplasm)
   Genes: YALI0F29337g

15. glutamate dehydrogenase (NAD)
   NAD + H2O + L-glutamate + 1.29872 prot_Q6C6H1 → H+_p+1 + NADH + ammonium + 2-oxoglutarate  (cytoplasm)
   Genes: YALI0E09603g

16. glutamate synthase (NADH2)
   H+_p+1 + NADH + L-glutamine + 2-oxoglutarate + 0.929873 prot_Q6CDZ4 → NAD + 2 L-glutamate  (cytoplasm)
   Genes: YALI0B19998g

17. glutamine synthetase
   ATP + ammonium + L-glutamate + 0.214606 prot_Q6C3E0 → H+_p+1 + L-glutamine + ADP + phosphate  (cytoplasm)
   Genes: YALI0F00506g

18. glutaminase
   L-glutamine + H2O + 0.834667 prot_standard → ammonium + L-glutamate  (cytoplasm)

19. aspartate transaminase
   2-oxoglutarate [peroxisome] + L-aspartate [peroxisome] + 0.0249413 prot_Q6CFZ7 [cytoplasm] → L-glutamate [peroxisome] + oxaloacetate [peroxisome]
   Genes: YALI0B02178g

20. aspartate transaminase (reversible)
   L-glutamate [peroxisome] + oxaloacetate [peroxisome] + 0.0197297 prot_Q6CFZ7 [cytoplasm] → 2-oxoglutarate [peroxisome] + L-aspartate [peroxisome]
   Genes: YALI0B02178g

21. aspartate transaminase
   2-oxoglutarate [peroxisome] + L-aspartate [peroxisome] + 0.0247474 prot_Q6BZZ9 [cytoplasm] → L-glutamate [peroxisome] + oxaloacetate [peroxisome]
   Genes: YALI0F29337g

22. aspartate transaminase (reversible)
   L-glutamate [peroxisome] + oxaloacetate [peroxisome] + 0.0195763 prot_Q6BZZ9 [cytoplasm] → 2-oxoglutarate [peroxisome] + L-aspartate [peroxisome]
   Genes: YALI0F29337g